Path2Models BMID000000140366: Limonene and pinene degradation
Organism: Shewanella amazonensis (strain ATCC BAA-1098 / SB2B)
3 reactions and 3 genes.
The model assigns no subsystems; reactions are grouped by the KEGG pathway of their KEGG reaction, so a group may be only a fragment of its pathway. Arrows are two-way because the pipeline did not curate directions.

- H2O + perillyl aldehyde + NAD(+) <-> 2 H(+) + NADH(2-) + perillate in the intracellular. Aldehyde:NAD+ oxidoreductase (EC 1.2.1.3), encoded by Sama_3435.
- 3-Hydroxy-2,6-dimethyl-5-methylene-heptanoyl-CoA <-> trans-2-Methyl-5-isopropylhexa-2,5-dienoyl-CoA + H2O in the intracellular. trans-2-Methyl-5-isopropylhexa-2,5-dienoyl-CoA hydro-lyase (EC 4.2.1.17), encoded by Sama_0032 or Sama_2167.
- 3-Hydroxy-2,6-dimethyl-5-methylene-heptanoyl-CoA <-> cis-2-Methyl-5-isopropylhexa-2,5-dienoyl-CoA + H2O in the intracellular. cis-2-Methyl-5-isopropylhexa-2,5-dienoyl-CoA hydro-lyase (EC 4.2.1.17), encoded by Sama_0032 or Sama_2167.